One subsystem of Latilactobacillus_curvatus_ELA204098_testmultiplegenomes (TheMEMOLab/SalmonMicrobialGenomeAtlas_SMGA), a genome-scale metabolic model of Latilactobacillus curvatus: 7 reactions and 5 genes.
The model file names no subsystems; reactions are grouped by the subsystem or pathway that their identifiers have in BiGG, VMH, KEGG or MetaCyc, so a group may be only a fragment of its pathway.

1. ATP NAD plus 2 phosphotransferase, EC 2.7.1.23
   ATP + Nicotinamide adenine dinucleotide ⇌ ADP + H+ + Nicotinamide adenine dinucleotide phosphate  (cytosol)
   Genes: Latilactobacillus_curvatus_ELA204098__testmultiplegenomes.RAST.CDS.1131

2. ATP nicotinamide nucleotide adenylyltransferase, EC 2.7.7.1, 2.7.7.18
   ATP + NMN → Diphosphate + Nicotinamide adenine dinucleotide  (cytosol)
   Genes: Latilactobacillus_curvatus_ELA204098__testmultiplegenomes.RAST.CDS.711

3. Nicotinamide amidohydrolase, EC 3.5.1.19, 3.5.1.4
   H2O + Nicotinamide → Ammonium + Nicotinate  (cytosol)
   Genes: Latilactobacillus_curvatus_ELA204098__testmultiplegenomes.RAST.CDS.1367

4. Nicotinate D ribonucleotide diphosphate phosphoribosyltransferase, EC 2.4.2.11
   Diphosphate + Nicotinate D-ribonucleotide ⇌ 5-Phospho-alpha-D-ribose 1-diphosphate + Nicotinate  (cytosol)
   Genes: Latilactobacillus_curvatus_ELA204098__testmultiplegenomes.RAST.CDS.1554

5. nicotinic acid mononucleotide pyrophosphorylase, EC 2.4.2.11, 6.3.4.21
   ATP + H2O + 5-Phospho-alpha-D-ribose 1-diphosphate + Nicotinate → ADP + Phosphate + H+ + Diphosphate + Nicotinate D-ribonucleotide  (cytosol)
   Genes: Latilactobacillus_curvatus_ELA204098__testmultiplegenomes.RAST.CDS.1554

6. ATP nicotinamide nucleotide adenylyltransferase, EC 2.7.7.1, 2.7.7.18
   ATP + Nicotinate D-ribonucleotide ⇌ Diphosphate + Deamino-NAD+  (cytosol)
   Genes: Latilactobacillus_curvatus_ELA204098__testmultiplegenomes.RAST.CDS.711

7. deamido NAD plus ammonia ligase AMP forming, EC 6.3.1.5, 6.3.5.1
   ATP + Ammonium + Deamino-NAD+ → 2 H+ + Diphosphate + Nicotinamide adenine dinucleotide + AMP  (cytosol)
   Genes: Latilactobacillus_curvatus_ELA204098__testmultiplegenomes.RAST.CDS.1553

Genes: Latilactobacillus_curvatus_ELA204098__testmultiplegenomes.RAST.CDS.1131, Latilactobacillus_curvatus_ELA204098__testmultiplegenomes.RAST.CDS.711, Latilactobacillus_curvatus_ELA204098__testmultiplegenomes.RAST.CDS.1553, Latilactobacillus_curvatus_ELA204098__testmultiplegenomes.RAST.CDS.1367, Latilactobacillus_curvatus_ELA204098__testmultiplegenomes.RAST.CDS.1554

Subsystem: Nicotinate and nicotinamide metabolism